De Novo Triacylglycerol Biosynthesis TG(21:0/18:0/i-16:0) (SMP0035425, PW036327)

Organism: Homo sapiens
Category: Metabolic

Summary
A triglyceride (TG, triacylglycerol, TAG, or triacylglyceride) is an ester derived from glycerol and three fatty acids. Triglycerides are the main constituents of body fat in humans and other animals, as well as vegetable fat. They are also present in the blood to enable the bidirectional transference of adipose fat and blood glucose from the liver, and are a major component of human skin oils. (Wikipedia) De novo biosynthesis of triglycerides is also known as the phosphatidic acid pathway, and it is mainly associated with the liver and adipose tissue. All membrane-localized enzymes are coloured dark green in the image. First, dihydroxyacetone phosphate (or glycerone phosphate) from glycolysis is used by the cytosolic enzyme glycerol-3-phosphate dehydrogenase [NAD(+)] to synthesize sn-glycerol 3-phosphate. Second, the mitochondrial outer membrane enzyme glycerol-3-phosphate acyltransferase esterifies an acyl-group to the sn-1 position of sn-glycerol 3-phosphate to form 1-acyl-sn-glycerol 3-phosphate (lysophosphatidic acid or LPA). The next three steps are localized to the endoplasmic reticulum membrane. The enzyme 1-acyl-sn-glycerol-3-phosphate acyltransferase converts LPA into phosphatidic acid (1,2-diacyl-sn-glycerol 3-phosphate) by esterifying an acyl-group to the sn-2 position of the glycerol backbone. Next, magnesium-dependent phosphatidate phosphatase catalyzes the conversion of phosphatidic acid into diacylglycerol. Last, the enzyme diacylglycerol O-acyltransferase synthesizes triacylglycerol from diacylglycerol and a fatty acyl-CoA.

Reactions and transport
1. NADH + Dihydroxyacetone phosphate + Hydrogen Ion => NAD + Glycerol 3-phosphate; catalyst: Glycerol-3-phosphate dehydrogenase [NAD(+)], cytoplasmic (GPD1)
2. Heneicosanoyl-CoA + Glycerol 3-phosphate => Coenzyme A + LPA(21:0/0:0); catalyst: Glycerol-3-phosphate acyltransferase 1, mitochondrial (GPAM)
3. Stearoyl-CoA + LPA(21:0/0:0) => Coenzyme A + PA(21:0/18:0); catalyst: 1-acyl-sn-glycerol-3-phosphate acyltransferase alpha (AGPAT1)
4. Water + PA(21:0/18:0) => DG(21:0/18:0/0:0) + Phosphate; catalyst: Phosphatidate phosphatase LPIN1 (LPIN1)
5. Isohexadecanoyl-CoA + DG(21:0/18:0/0:0) => Coenzyme A + TG(21:0/18:0/i-16:0); catalyst: Diacylglycerol O-acyltransferase 1 (DGAT1)

Linked pathways
Glycolysis via Dihydroxyacetone phosphate

Proteins
Glycerol-3-phosphate acyltransferase 1, mitochondrial (GPAM, Q9HCL2); Glycerol-3-phosphate dehydrogenase [NAD(+)], cytoplasmic (GPD1, P21695); 1-acyl-sn-glycerol-3-phosphate acyltransferase alpha (AGPAT1, Q99943); Diacylglycerol O-acyltransferase 1 (DGAT1, O75907); Phosphatidate phosphatase LPIN1 (LPIN1, Q14693)

Metabolites
Coenzyme A; DG(21:0/18:0/0:0); Dihydroxyacetone phosphate; Glycerol 3-phosphate; Heneicosanoyl-CoA; Hydrogen Ion; Isohexadecanoyl-CoA; LPA(21:0/0:0); NAD; NADH; PA(21:0/18:0); Phosphate; Stearoyl-CoA; TG(21:0/18:0/i-16:0); Water

References
PMID 18238778, PMID 21873652, PMID 16214399, PMID 8944226, PMID 24549054, PMID 7772607, PMID 14702039, PMID 17974005